AGORA 1.03 Prevotella intermedia ATCC 25611 = DSM 20706: Nucleotide salvage pathway
Organism: Prevotella intermedia ATCC 25611 = DSM 20706
4 reactions and 3 genes.

reaction | equation | compartment | EC | gene rule | PMID
Adenine Phosphoribosyltransferase | Adenine + 5-Phospho-alpha-D-ribose 1-diphosphate -> AMP + Diphosphate | cytosol | 2.4.2.7, 2.4.2.8 | g.207239.CDS.1426 | -
Guanine Phosphoribosyltransferase | Guanine + 5-Phospho-alpha-D-ribose 1-diphosphate -> GMP + Diphosphate | cytosol | 2.4.2.22, 2.4.2.7, 2.4.2.8 | g.207239.CDS.1188 | -
Hypoxanthine Phosphoribosyltransferase (Hypoxanthine) | Hypoxanthine + 5-Phospho-alpha-D-ribose 1-diphosphate -> IMP + Diphosphate | cytosol | 2.4.2.8 | g.207239.CDS.1188 | -
uracil phosphoribosyltransferase | 5-Phospho-alpha-D-ribose 1-diphosphate + uracil -> Diphosphate + UMP | cytosol | 2.4.2.9 | unknown gene and g.207239.CDS.1117 | -